One subsystem of 16bestgem Phaeodactylum tricornutum, a genome-scale metabolic model of Phaeodactylum tricornutum: 5 reactions and 14 genes.

1. D-galactose 1-epimerase
   β-D-galactopyranose <=> α-D-galactopyranose  (cytosol)
   Genes: PHATR_21201

2. galactokinase
   α-D-galactopyranose + ATP <=> H+ + α-D-galactose 1-phosphate + ADP  (cytosol)
   Genes: (PHATRDRAFT_53929) or (PHATRDRAFT_3369) or (PHATRDRAFT_47227) or (PHATRDRAFT_52648)

3. UDPglucose:alpha-D-galactose-1-phosphate uridylyltransferase
   UDP-α-D-glucose + α-D-galactose 1-phosphate <=> UDP-α-D-galactose + α-D-glucopyranose 1-phosphate  (cytosol)
   Genes: PHATRDRAFT_52648

4. UDP-glucose 4-epimerase
   UDP-α-D-glucose <=> UDP-α-D-galactose  (cytosol)
   Genes: (PHATR_46785) or (PHATRDRAFT_27190) or (PHATRDRAFT_45434) or (PHATRDRAFT_27190 and PHATR_46785)

5. UDP-Glucose- Pyrophosphorylase/Phosphoglucomutase
   α-D-glucopyranose 1-phosphate <=> D-glucopyranose 6-phosphate  (cytosol)
   Genes: (PHATRDRAFT_50718) or (PHATRDRAFT_50444) or (PHATRDRAFT_51225) or (PHATRDRAFT_50118) or (PHATRDRAFT_48819) or (PHATRDRAFT_52444)

Genes: PHATR_21201, PHATRDRAFT_53929, PHATRDRAFT_3369, PHATRDRAFT_47227, PHATRDRAFT_52648, PHATRDRAFT_50718, PHATRDRAFT_50444, PHATRDRAFT_51225, PHATRDRAFT_50118, PHATRDRAFT_48819, PHATRDRAFT_52444, PHATR_46785, PHATRDRAFT_27190, PHATRDRAFT_45434

Subsystem: D-galactose degradation I (Leloir pathway)